diethylphosphate degradation in an organism or community that the file does not name
Subsystem of GCA_002222615.2 (dienerlab/2026_strain_course), a genome-scale metabolic model of an organism or community that the file does not name. It holds 5 reactions and 3 genes.

reaction | equation | compartment | EC | gene rule | PMID
Glycerone phosphate phosphohydrolase (alkaline optimum) | H2O + Glycerone-phosphate -> Phosphate + Glycerone | cytosol | 3.1.3.2, 3.1.3.1 | CP022412_2_1593 or CP022412_2_3405 or CP022412_2_372 | -
thiamin monophosphate phosphohydrolase | H2O + Thiamine phosphate -> Phosphate + Thiamin | cytosol | 3.1.3.2, 3.1.3.1 | CP022412_2_1593 or CP022412_2_3405 or CP022412_2_372 | -
4-Nitrophenyl phosphate phosphohydrolase | H2O + 4-Nitrophenyl phosphate -> Phosphate + PNP | cytosol | 3.1.3.2, 3.1.3.1 | CP022412_2_1593 or CP022412_2_3405 or CP022412_2_372 | -
2-Amino-4-hydroxy-6-(erythro-1,2,3-trihydroxypropyl) dihydropteridine triphosphate phosphohydrolase (alkaline optimum) | 3 H2O + 7,8-Dihydroneopterin 3'-triphosphate -> 2 H+ + 3 Phosphate + Dihydroneopterin | cytosol | 3.1.3.2, 3.1.3.1 | CP022412_2_1593 or CP022412_2_3405 or CP022412_2_372 | -
alkaline phosphatase | H2O + ethylphosphate -> Phosphate + Ethanol | cytosol | 3.1.3.2, 3.1.3.1 | CP022412_2_1593 or CP022412_2_3405 or CP022412_2_372 | -